One subsystem of KBase model GCF_000092865.1, a genome-scale metabolic model of Cellulomonas flavigena DSM 20109: 16 reactions and 15 genes.
The model file names no subsystems; reactions are grouped by the subsystem or pathway that their identifiers have in BiGG, VMH, KEGG or MetaCyc, so a group may be only a fragment of its pathway.

1. acetyl-CoA:L-serine O-acetyltransferase, EC 2.3.1.30
   Acetyl-CoA + L-Serine → CoA + O-Acetyl-L-serine  (cytosol)
   Genes: CFLA_RS07005
   KEGG R00586

2. O3-acetyl-L-serine:hydrogen-sulfide 2-amino-2-carboxyethyltransferase, EC 2.5.1.47, 2.5.1.65
   H2S + O-Acetyl-L-serine → Acetate + L-Cysteine  (cytosol)
   Genes: CFLA_RS07010
   KEGG R00897

3. O-Acetyl-L-homoserine succinate-lyase (adding cysteine), EC 2.5.1.48
   L-Cysteine + O-Acetyl-L-homoserine ⇌ Acetate + H+ + Cystathionine  (cytosol)
   Genes: CFLA_RS11685
   KEGG R03217

4. L-Cysteine hydrogen-sulfide-lyase (deaminating; pyruvate-forming), EC 4.1.99.1, 4.4.1.1, 4.4.1.28
   H2O + L-Cysteine → NH3 + Pyruvate + H+ + H2S  (cytosol)
   Genes: CFLA_RS04705
   KEGG R00782

5. O4-succinyl-L-homoserine:hydrogen sulfide S-(3-amino-3-carboxypropyl)transferase, EC 2.5.1.-, 2.5.1.48
   H2S + O-Succinyl-L-homoserine → Succinate + Homocysteine  (cytosol)
   Genes: CFLA_RS06955 and CFLA_RS14900 and CFLA_RS03085
   KEGG R01288

6. 5-Methyltetrahydropteroyltri-L-glutamate:L-homocysteine S-methyltransferase, EC 2.1.1.14
   Homocysteine + 5-Methyltetrahydropteroyltri-L-glutamate ⇌ L-Methionine + Tetrahydropteroyltri-L-glutamate  (cytosol)
   Genes: CFLA_RS00535
   KEGG R04405

7. ATP:L-methionine S-adenosyltransferase, EC 2.5.1.6
   H2O + ATP + L-Methionine → Phosphate + PPi + S-Adenosyl-L-methionine + H+  (cytosol)
   Genes: CFLA_RS09380
   KEGG R00177

8. S-adenosyl-L-methionine carboxy-lyase [(5-deoxy-5-adenosyl)(3-aminopropyl)methylsulfonium-forming], EC 4.1.1.50
   S-Adenosyl-L-methionine + H+ → CO2 + S-Adenosylmethioninamine  (cytosol)
   Genes: CFLA_RS17625
   KEGG R00178

9. S-Adenosylmethioninamine:putrescine 3-aminopropyltransferase, EC 2.5.1.16
   Putrescine + S-Adenosylmethioninamine → H+ + 5-Methylthioadenosine + Spermidine  (cytosol)
   Genes: CFLA_RS07975 and CFLA_RS17640
   KEGG R01920

10. Methylthioadenosine methylthioribohydrolase, EC 3.2.2.16, 3.2.2.9
   H2O + 5-Methylthioadenosine ⇌ Adenine + 5-Methylthio-D-ribose  (cytosol)
   Genes: CFLA_RS06540
   KEGG R01401

11. S-Adenosyl-L-homocysteine homocysteinylribohydrolase, EC 3.2.2.9
   H2O + S-Adenosyl-homocysteine ⇌ Adenine + S-Ribosylhomocysteine  (cytosol)
   Genes: CFLA_RS06540
   KEGG R00194

12. L-methionine:oxidized-thioredoxin S-oxidoreductase, EC 1.8.4.13, 1.8.4.14
   H2O + L-Methionine + trdox ⇌ L-Methionine S-oxide + trdrd  (cytosol)
   Genes: CFLA_RS04700
   KEGG R02025

13. O-acetyl-L-homoserine acetate-lyase (L-homocysteine forming)
   H2S2O3 + O-Acetyl-L-homoserine + trdrd → Acetate + H+ + Sulfite + Homocysteine + trdox  (cytosol)
   Genes: CFLA_RS06955 and CFLA_RS14900 and CFLA_RS03085
   KEGG R02026

14. O-acetyl-L-homoserine:hydrogen sulfide S-(3-amino-3-carboxypropyl)transferase, EC 2.5.1.49, 4.2.99.10
   H2S + O-Acetyl-L-homoserine → Acetate + Homocysteine  (cytosol)
   Genes: CFLA_RS06955 and CFLA_RS14900 and CFLA_RS03085
   KEGG R01287

15. O-Succinyl-L-homoserine succinate-lyase (deaminating; 2-oxobutanoate-forming), EC 2.5.1.48, 4.3.1.-
   H2O + O-Succinyl-L-homoserine → NH3 + Succinate + H+ + 2-Oxobutyrate  (cytosol)
   Genes: CFLA_RS11685
   KEGG R00999

16. Acetyl-CoA:L-homoserine O-acetyltransferase, EC 2.3.1.31
   Acetyl-CoA + L-Homoserine → CoA + O-Acetyl-L-homoserine  (cytosol)
   Genes: CFLA_RS03080
   KEGG R01776

Subsystem: Cysteine and methionine metabolism